A KEGG organism pathway
Organism: Sphingomonas sp. LM7 (Prokaryotes > Bacteria > Alphaproteobacteria > Sphingomonas)
Projected from a reference pathway through KEGG orthologs, so not all of it need apply to this organism.

## Reaction sequence 1 (genes listed for only part of it)
1. D-Glucose 1-phosphate => dTDP-glucose. dTTP + D-Glucose 1-phosphate <=> Diphosphate + dTDP-glucose (R02328, EC 2.7.7.24). Catalysed by glucose-1-phosphate thymidylyltransferase: BXU08_19320.
2. dTDP-glucose => dTDP-4-oxo-6-deoxy-D-glucose. dTDP-glucose <=> dTDP-4-oxo-6-deoxy-D-glucose + H2O (R06513, EC 4.2.1.46). Catalysed by dTDP-glucose 4,6-dehydratase: BXU08_19325.
3. dTDP-4-oxo-6-deoxy-D-glucose => dTDP-4-dehydro-beta-L-rhamnose. Reaction R06514. No gene is listed for this step.
4. dTDP-4-dehydro-beta-L-rhamnose => dTDP-L-rhamnose. dTDP-L-rhamnose + NADP+ <=> dTDP-4-dehydro-beta-L-rhamnose + NADPH + H+ (R02777, EC 1.1.1.133). Catalysed by dTDP-4-dehydrorhamnose reductase: BXU08_13435.

## Compounds on the reference map, across all species
D-Glucose 1-phosphate; dTDP-4-dehydro-beta-L-rhamnose; dTDP-glucose; dTDP-6-deoxy-beta-L-talose; dTDP-L-rhamnose; dTDP-4-amino-4,6-dideoxy-D-glucose; dTDP-D-glucuronate; dTDP-3,4-dioxo-2,6-dideoxy-D-glucose; dTDP-D-fucose; dTDP-4-dimethylamino-4,6-dideoxy-5-C-methyl-D-allose; dTDP-4-oxo-5-C-methyl-L-rhamnose; dTDP-4-amino-4,6-dideoxy-5-C-methyl-D-allose; dTDP-4-oxo-6-deoxy-D-glucose; dTDP-3-oxo-6-deoxy-D-glucose; dTDP-3-oxo-4,6-dideoxy-D-glucose; dTDP-3-amino-3,4,6-trideoxy-D-glucose; dTDP-D-desosamine; dTDP-6-deoxy-D-allose; dTDP-3-methyl-4-oxo-2,6-dideoxy-L-allose; dTDP-L-mycarose; Maltol; dTDP-L-megosamine; dTDP-L-olivose; dTDP-L-oleandrose; dTDP-4-oxo-2,6-dideoxy-D-glucose; dTDP-3-amino-3,6-dideoxy-D-glucose; dTDP-4-oxo-6-deoxy-D-allose; dTDP-4-oxo-2,6-dideoxy-L-mannose; dTDP-4-oxo-2,6-dideoxy-D-allose; dTDP-D-mycaminose; dTDP-3-amino-2,3,6-trideoxy-4-keto-D-glucose; dTDP-5-dimethyl-L-lyxose; dTDP-3-oxo-2,6-dideoxy-D-glucose; dTDP-2,6-dideoxy-D-kanosamine; dTDP-D-angolosamine; dTDP-4-oxo-2,3,6-trideoxy-D-glucose; dTDP-4-amino-2,3,4,6-tetradeoxy-D-glucose; dTDP-D-forosamine; dTDP-3-methyl-4-oxo-2,6-dideoxy-D-glucose; dTDP-3-amino-3,6-dideoxy-alpha-D-galactopyranose; dTDP-3-dimethylamino-3,6-dideoxy-alpha-D-galactopyranose; dTDP-3-dehydro-6-deoxy-alpha-D-galactopyranose; dTDP-3-acetamido-3,6-dideoxy-alpha-D-galactopyranose; dTDP-alpha-D-fucofuranose; dTDP-3-O-methyl-4-oxo-2,6-dideoxy-L-mannose; dTDP-3-N,N-dimethylamino-2,3,6-trideoxy-4-keto-D-glucose; dTDP-3-N,N-dimethylamino-4-oxo-2,3,6-trideoxy-L-allose; dTDP-4-hydroxyamino-4,6-dideoxy-alpha-D-glucose; dTDP-4-deoxy-4-thio-alpha-D-digitoxose; dTDP-3-O-methyl-beta-L-rhamnose; dTDP-4-oxo-alpha-D-xylose; dTDP-4-oxo-2-deoxy-alpha-D-pentos-2-ene; dTDP-4-oxo-2-deoxy-beta-L-xylose; dTDP-4-amino-2,4-dideoxy-beta-L-xylose; dTDP-4-methylamino-2,4-dideoxy-beta-L-xylose; dTDP-4-ethylamino-3-O-methyl-2,4-dideoxy-L-threo-pentopyranose; dTDP-3-methyl-4-oxo-alpha-D-ribopyranose; dTDP-madurosamine

This pathway is Polyketide sugar unit biosynthesis - Sphingomonas sp. LM7.
KEGG pathway splm00523
Class: Metabolism > Metabolism of terpenoids and polyketides

## Related pathways
Novobiocin biosynthesis; Amino sugar and nucleotide sugar metabolism; Streptomycin biosynthesis
